AGORA2 Blautia nov ERR2230110: Unassigned
Organism: Blautia nov ERR2230110
4 reactions and 5 genes.

- proton + Oxaloacetate -> Carbon dioxide + Pyruvate in the cytosol. Oxaloacetate Decarboxylase (EC 1.1.1.38, 1.1.1.40, 4.1.1.-, 4.1.1.3), encoded by ERR2230110.contigs.RAST.CDS.3237 or ERR2230110.contigs.RAST.CDS.3236. KEGG R00219; MetaNetX MNXR102097.
- ATP + D-glycerate -> 3-Phospho-D-glycerate + ADP + proton in the cytosol. ATP:(R)-Glycerate 3-Phosphotransferase Ec:2.7.1.31, encoded by ERR2230110.contigs.RAST.CDS.2498 or ERR2230110.contigs.RAST.CDS.1261. MetaNetX MNXR2756.
- Isocitrate + Nicotinamide adenine dinucleotide phosphate <-> oxalatosuccinate(3-) + proton + Nicotinamide adenine dinucleotide phosphate - reduced in the cytosol. Isocitrate:NADP+ Oxidoreductase (Decarboxylating) Ec:1.1.1.42, encoded by ERR2230110.contigs.RAST.CDS.1922. KEGG R01899; MetaNetX MNXR105340.
- oxalatosuccinate(3-) + proton -> 2-Oxoglutarate + Carbon dioxide in the cytosol. Oxalosuccinate:NADP+ Oxidoreductase (Decarboxylating) Ec:1.1.1.42, encoded by ERR2230110.contigs.RAST.CDS.1922. KEGG R00268; MetaNetX MNXR105305.

Genes: ERR2230110.contigs.RAST.CDS.3237, ERR2230110.contigs.RAST.CDS.3236, ERR2230110.contigs.RAST.CDS.1922, ERR2230110.contigs.RAST.CDS.2498, ERR2230110.contigs.RAST.CDS.1261